One subsystem of AGORA2 Bacillus atrophaeus str Dugway, a genome-scale metabolic model of Bacillus atrophaeus str Dugway, version 2.01: 3 reactions and 6 genes.

1. 6, 7-Dihydropteridine Reductase, EC 1.5.1.34
   6,7-dihydrobiopterin + H+ + NADH → NAD+ + 5,6,7,8-tetrahydrobiopterin  (cytosol)
   Genes: BATR_RS10915 or WP_003329049.1 or BATR_RS16985 or BATR_RS04825
   MetaNetX MNXR97436

2. GTP Cyclohydrolase I, EC 3.5.4.16
   GTP + H2O → 7,8-dihydroneopterin 3-triphosphate(4-) + Formate + H+  (cytosol)
   Genes: 882453.3.2140_2.peg or 882453.3.3785_1.peg
   Rhea 17476; KEGG R00424; MetaNetX MNXR100453

3. NADPH:6, 7-Dihydropteridine Oxidoreductase Ec:1.5.1.34
   6,7-dihydrobiopterin + H+ + NADPH → NADP+ + 5,6,7,8-tetrahydrobiopterin  (cytosol)
   Genes: BATR_RS16985 or BATR_RS10915 or WP_003329049.1 or BATR_RS04825
   MetaNetX MNXR105334

Genes: BATR_RS10915, WP_003329049.1, BATR_RS16985, BATR_RS04825, 882453.3.2140_2.peg, 882453.3.3785_1.peg

Subsystem: Tetrahydrobiopterin metabolism